Path2Models BMID000000140343: Pentose and glucuronate interconversions
Organism: Haemophilus influenzae (strain PittGG)
15 reactions and 18 genes.
The model assigns no subsystems; reactions are grouped by the KEGG pathway of their KEGG reaction, so a group may be only a fragment of its pathway. Arrows are two-way because the pipeline did not curate directions.

1. D-Ribulose-5-phosphate 3-epimerase (MNXR4653_i), EC 5.1.3.1
   D-xylulose 5-phosphate(2-) ⇌ D-ribulose 5-phosphate(2-)  (intracellular)
   Genes: CGSHiGG_06105 or MetaCyc_GJA4_1055_MONOMER

2. ATP:3-dehydro-L-gulonate 6-phosphotransferase (MNXR165_i), EC 2.7.1.53
   H(+) + 3-dehydro-L-gulonate 6-phosphate + ADP ⇌ ATP + 3-dehydro-L-gulonate  (intracellular)
   Genes: CGSHiGG_08755 or MetaCyc_GJA4_1529_MONOMER

3. 3-Dehydro-L-gulonate:NAD+ 2-oxidoreductase (MNXR1722_i), EC 1.1.1.130
   H(+) + NADH(2-) + 2,3-diketogulonate ⇌ 3-dehydro-L-gulonate + NAD(+)  (intracellular)
   Genes: CGSHiGG_08775

4. 3-Dehydro-L-gulonate:NADP+ 2-oxidoreductase (MNXR5409_i), EC 1.1.1.130
   H(+) + NADPH + 2,3-diketogulonate ⇌ NADP(+) + 3-dehydro-L-gulonate  (intracellular)
   Genes: CGSHiGG_08775 or MetaCyc_GJA4_1533_MONOMER

5. ATP:D-xylulose 5-phosphotransferase (MNXR35620_i), EC 2.7.1.17
   H(+) + D-xylulose 5-phosphate(2-) + ADP ⇌ ATP + D-Xylulose  (intracellular)
   Genes: CGSHiGG_09220

6. D-xylose aldose-ketose-isomerase (MNXR32596_i), EC 5.3.1.5
   D-xylose ⇌ D-Xylulose  (intracellular)
   Genes: CGSHiGG_09215

7. UTP:alpha-D-glucose-1-phosphate uridylyltransferase (MNXR37123_i), EC 2.7.7.9
   H(+) + diphosphate(3-) + UDP-D-glucose(2-) ⇌ H(+) + UTP (3-) + alpha-D-glucose 1-phosphate(2-)  (intracellular)
   Genes: CGSHiGG_07555

8. D-glucuronate aldose-ketose-isomerase (MNXR2849_i), EC 5.3.1.12
   D-glucopyranuronate ⇌ D-fructuronate  (intracellular)
   Genes: CGSHiGG_02740

9. D-mannonate hydro-lyase (MNXR3617_i), EC 4.2.1.8
   H2O + 2-dehydro-3-deoxy-D-gluconate ⇌ D-mannonate  (intracellular)
   Genes: CGSHiGG_02775 or MetaCyc_GJA4_467_MONOMER or MetaCyc_GJA4_468_MONOMER

10. D-Galacturonate aldose-ketose-isomerase (MNXR55612_i), EC 5.3.1.12
   D-Tagaturonate ⇌ alpha-D-galacturonate  (intracellular)
   Genes: CGSHiGG_02740

11. 3-dehydro-L-gulonate-6-phosphate carboxy-lyase (MNXR3177_i), EC 4.1.1.85
   H(+) + 3-dehydro-L-gulonate 6-phosphate ⇌ L-xylulose 5-phosphate(2-) + CO(2)  (intracellular)
   Genes: CGSHiGG_08735 or MetaCyc_GJA4_1527_MONOMER

12. L-ribulose-5-phosphate 3-epimerase (MNXR5347_i), EC 5.-.-.-, 5.1.3.1, 5.1.3.22
   L-xylulose 5-phosphate(2-) ⇌ L-ribulose 5-phosphate(2-)  (intracellular)
   Genes: CGSHiGG_08750 or MetaCyc_GJA4_1528_MONOMER

13. L-ribulose-5-phosphate 4-epimerase (MNXR4588_i), EC 5.1.3.4
   D-xylulose 5-phosphate(2-) ⇌ L-ribulose 5-phosphate(2-)  (intracellular)
   Genes: MetaCyc_GJA4_1534_MONOMER

14. ATP:L-xylulose 5-phosphotransferase (MNXR35658_i), EC 2.7.1.53
   H(+) + L-xylulose 5-phosphate(2-) + ADP ⇌ ATP + L-Xylulose  (intracellular)
   Genes: CGSHiGG_08755

15. D-altronate hydro-lyase (2-dehydro-3-deoxy-D-gluconate-forming) (MNXR686_i), EC 4.2.1.7
   H2O + 2-dehydro-3-deoxy-D-gluconate ⇌ D-altronate  (intracellular)

Genes: CGSHiGG_06105, MetaCyc_GJA4_1055_MONOMER, CGSHiGG_08755, MetaCyc_GJA4_1529_MONOMER, CGSHiGG_08750, MetaCyc_GJA4_1528_MONOMER, CGSHiGG_09220, CGSHiGG_09215, CGSHiGG_07555, CGSHiGG_02740, CGSHiGG_02775, MetaCyc_GJA4_467_MONOMER, MetaCyc_GJA4_468_MONOMER, CGSHiGG_08775, MetaCyc_GJA4_1533_MONOMER, CGSHiGG_08735, MetaCyc_GJA4_1527_MONOMER, MetaCyc_GJA4_1534_MONOMER